Transport, extracellular in Yarrowia lipolytica CLIB122
Subsystem of blankName (JBiaggi/GECKO), a genome-scale metabolic model of Yarrowia lipolytica CLIB122. It holds 246 reactions.

reaction | equation | compartment | EC | gene rule | PMID
1113: allantoate uniport | allantoate [extracellular] -> allantoate [cytoplasm] | several | - | - | -
1114: allantoin uniport | allantoin [extracellular] -> allantoin [cytoplasm] | several | - | - | -
1115: ammonia transport | ammonium [extracellular] -> ammonium [cytoplasm] | several | - | - | -
1115_REV: ammonia transport (reversible) | ammonium [cytoplasm] -> ammonium [extracellular] | several | - | - | -
1166: glucose transport | D-glucose [extracellular] -> D-glucose [cytoplasm] | several | - | - | -
1167: glutathione transport | glutathione [extracellular] -> glutathione [cytoplasm] | several | - | - | -
1180: isoamyl acetate transport | isoamyl acetate [cytoplasm] -> isoamyl acetate [extracellular] | several | - | - | -
1266: sulfate uniport | sulphate [extracellular] -> sulphate [cytoplasm] | several | - | - | -
1267: sulfite transport | sulphite [cytoplasm] -> sulphite [extracellular] | several | - | - | -
1277: water diffusion | H2O [extracellular] -> H2O [cytoplasm] | several | - | - | -
1277_REV: water diffusion (reversible) | H2O [cytoplasm] -> H2O [extracellular] | several | - | - | -
1697: CO2 transport | CO2 [cytoplasm] -> CO2 [extracellular] | several | - | - | -
1697_REV: CO2 transport (reversible) | CO2 [extracellular] -> CO2 [cytoplasm] | several | - | - | -
1728: deoxyadenosine transport | 2'-deoxyadenosine [extracellular] -> 2'-deoxyadenosine [cytoplasm] | several | - | - | -
1731: deoxycytidine transport | deoxycytidine [extracellular] -> deoxycytidine [cytoplasm] | several | - | - | -
1732: deoxyguanosine transport | 2'-deoxyguanosine [extracellular] -> 2'-deoxyguanosine [cytoplasm] | several | - | - | -
1733: deoxyinosine transport | 2'-deoxyinosine [extracellular] -> 2'-deoxyinosine [cytoplasm] | several | - | - | -
1735: deoxyuridine transport | 2'-deoxyuridine [extracellular] -> 2'-deoxyuridine [cytoplasm] | several | - | - | -
1823: guanosine transport | guanosine [extracellular] -> guanosine [cytoplasm] | several | - | - | -
1848: inosine transport | inosine [extracellular] -> inosine [cytoplasm] | several | - | - | -
1972: NMN transport | NMN [extracellular] -> NMN [cytoplasm] | several | - | - | -
1979: O2 transport | oxygen [extracellular] -> oxygen [cytoplasm] | several | - | - | -
1979_REV: O2 transport (reversible) | oxygen [cytoplasm] -> oxygen [extracellular] | several | - | - | -
1990: oxidized glutathione uniport | glutathione disulfide [extracellular] -> glutathione disulfide [cytoplasm] | several | - | - | -
2040: riboflavin transport | riboflavin [extracellular] -> riboflavin [cytoplasm] | several | - | - | -
2041: ribose transporter | D-ribose [extracellular] -> D-ribose [cytoplasm] | several | - | - | -
2075: thymidine transport | thymidine [extracellular] -> thymidine [cytoplasm] | several | - | - | -
2103: xanthosine transport | xanthosine [extracellular] -> xanthosine [cytoplasm] | several | - | - | -
1096: (R)-mevalonate transport | (R)-mevalonate [extracellular] -> (R)-mevalonate [cytoplasm] | several | - | - | -
1096_REV: (R)-mevalonate transport (reversible) | (R)-mevalonate [cytoplasm] -> (R)-mevalonate [extracellular] | several | - | - | -
1097: (R,R)-butanediol transport | (R,R)-2,3-butanediol [cytoplasm] -> (R,R)-2,3-butanediol [extracellular] | several | - | - | -
1097_REV: (R,R)-butanediol transport (reversible) | (R,R)-2,3-butanediol [extracellular] -> (R,R)-2,3-butanediol [cytoplasm] | several | - | - | -
1101: 4-aminobutyrate transport | gamma-aminobutyrate [extracellular] + H+_p+1 [extracellular] -> H+_p+1 [cytoplasm] + gamma-aminobutyrate [cytoplasm] | several | - | - | -
1104_REV: 8-Amino-7-oxononanoate transport (reversible) | H+_p+1 [cytoplasm] + 8-amino-7-oxononanoate [cytoplasm] -> 8-amino-7-oxononanoate [extracellular] + H+_p+1 [extracellular] | several | - | - | -
1104: 8-Amino-7-oxononanoate transport | 8-amino-7-oxononanoate [extracellular] + H+_p+1 [extracellular] -> H+_p+1 [cytoplasm] + 8-amino-7-oxononanoate [cytoplasm] | several | - | - | -
1136_REV: D-lactate transport (reversible) | (R)-lactate [cytoplasm] + H+_p+1 [cytoplasm] -> (R)-lactate [extracellular] + H+_p+1 [extracellular] | several | - | - | -
1136: D-lactate transport | (R)-lactate [extracellular] + H+_p+1 [extracellular] -> (R)-lactate [cytoplasm] + H+_p+1 [cytoplasm] | several | - | - | -
1173_REV: glycine transport (reversible) | H+_p+1 [cytoplasm] + L-glycine [cytoplasm] -> L-glycine [extracellular] + H+_p+1 [extracellular] | several | - | - | -
1173: glycine transport | L-glycine [extracellular] + H+_p+1 [extracellular] -> H+_p+1 [cytoplasm] + L-glycine [cytoplasm] | several | - | - | -
1176_REV: guanine transport (reversible) | H+_p+1 [cytoplasm] + guanine [cytoplasm] -> guanine [extracellular] + H+_p+1 [extracellular] | several | - | - | -
1176: guanine transport | guanine [extracellular] + H+_p+1 [extracellular] -> H+_p+1 [cytoplasm] + guanine [cytoplasm] | several | - | - | -
1183_REV: L-alanine transport (reversible) | H+_p+1 [cytoplasm] + L-alanine [cytoplasm] -> L-alanine [extracellular] + H+_p+1 [extracellular] | several | - | - | -
1183: L-alanine transport | L-alanine [extracellular] + H+_p+1 [extracellular] -> H+_p+1 [cytoplasm] + L-alanine [cytoplasm] | several | - | - | -
1184_REV: L-arganine transport (reversible) | H+_p+1 [cytoplasm] + L-arginine [cytoplasm] -> L-arginine [extracellular] + H+_p+1 [extracellular] | several | - | - | -
1184: L-arganine transport | L-arginine [extracellular] + H+_p+1 [extracellular] -> H+_p+1 [cytoplasm] + L-arginine [cytoplasm] | several | - | - | -
1186_REV: L-asparagine transport (reversible) | H+_p+1 [cytoplasm] + L-asparagine [cytoplasm] -> L-asparagine [extracellular] + H+_p+1 [extracellular] | several | - | - | -
1186: L-asparagine transport | L-asparagine [extracellular] + H+_p+1 [extracellular] -> H+_p+1 [cytoplasm] + L-asparagine [cytoplasm] | several | - | - | -
1190_REV: L-aspartate transport (reversible) | H+_p+1 [cytoplasm] + L-aspartate [cytoplasm] -> L-aspartate [extracellular] + H+_p+1 [extracellular] | several | - | - | -
1190: L-aspartate transport | L-aspartate [extracellular] + H+_p+1 [extracellular] -> H+_p+1 [cytoplasm] + L-aspartate [cytoplasm] | several | - | - | -
1192_REV: L-cystine transport (reversible) | H+_p+1 [cytoplasm] + L-cysteine [cytoplasm] -> L-cysteine [extracellular] + H+_p+1 [extracellular] | several | - | - | -
1192: L-cystine transport | L-cysteine [extracellular] + H+_p+1 [extracellular] -> H+_p+1 [cytoplasm] + L-cysteine [cytoplasm] | several | - | - | -
1196_REV: L-glutamate transport (reversible) | H+_p+1 [cytoplasm] + L-glutamate [cytoplasm] -> L-glutamate [extracellular] + H+_p+1 [extracellular] | several | - | - | -
1196: L-glutamate transport | L-glutamate [extracellular] + H+_p+1 [extracellular] -> H+_p+1 [cytoplasm] + L-glutamate [cytoplasm] | several | - | - | -
1199_REV: L-glutamine transport (reversible) | H+_p+1 [cytoplasm] + L-glutamine [cytoplasm] -> L-glutamine [extracellular] + H+_p+1 [extracellular] | several | - | - | -
1199: L-glutamine transport | L-glutamine [extracellular] + H+_p+1 [extracellular] -> H+_p+1 [cytoplasm] + L-glutamine [cytoplasm] | several | - | - | -
1201_REV: L-histidine transport (reversible) | H+_p+1 [cytoplasm] + L-histidine [cytoplasm] -> L-histidine [extracellular] + H+_p+1 [extracellular] | several | - | - | -
1201: L-histidine transport | L-histidine [extracellular] + H+_p+1 [extracellular] -> H+_p+1 [cytoplasm] + L-histidine [cytoplasm] | several | - | - | -
1205_REV: L-isoleucine transport (reversible) | H+_p+1 [cytoplasm] + L-isoleucine [cytoplasm] -> L-isoleucine [extracellular] + H+_p+1 [extracellular] | several | - | - | -
1205: L-isoleucine transport | L-isoleucine [extracellular] + H+_p+1 [extracellular] -> H+_p+1 [cytoplasm] + L-isoleucine [cytoplasm] | several | - | - | -
1211_REV: L-leucine transport (reversible) | H+_p+1 [cytoplasm] + L-leucine [cytoplasm] -> L-leucine [extracellular] + H+_p+1 [extracellular] | several | - | - | -
1211: L-leucine transport | L-leucine [extracellular] + H+_p+1 [extracellular] -> H+_p+1 [cytoplasm] + L-leucine [cytoplasm] | several | - | - | -
1213_REV: L-lysine transport (reversible) | H+_p+1 [cytoplasm] + L-lysine [cytoplasm] -> L-lysine [extracellular] + H+_p+1 [extracellular] | several | - | - | -
1213: L-lysine transport | L-lysine [extracellular] + H+_p+1 [extracellular] -> H+_p+1 [cytoplasm] + L-lysine [cytoplasm] | several | - | - | -
1214_REV: L-methionine transport (reversible) | H+_p+1 [cytoplasm] + L-methionine [cytoplasm] -> L-methionine [extracellular] + H+_p+1 [extracellular] | several | - | - | -
1214: L-methionine transport | L-methionine [extracellular] + H+_p+1 [extracellular] -> H+_p+1 [cytoplasm] + L-methionine [cytoplasm] | several | - | - | -
1215_REV: L-phenylalanine transport (reversible) | H+_p+1 [cytoplasm] + L-phenylalanine [cytoplasm] -> L-phenylalanine [extracellular] + H+_p+1 [extracellular] | several | - | - | -
1215: L-phenylalanine transport | L-phenylalanine [extracellular] + H+_p+1 [extracellular] -> H+_p+1 [cytoplasm] + L-phenylalanine [cytoplasm] | several | - | - | -
1216_REV: L-proline transport (reversible) | H+_p+1 [cytoplasm] + L-proline [cytoplasm] -> L-proline [extracellular] + H+_p+1 [extracellular] | several | - | - | -
1216: L-proline transport | L-proline [extracellular] + H+_p+1 [extracellular] -> H+_p+1 [cytoplasm] + L-proline [cytoplasm] | several | - | - | -
1217_REV: L-serine transport (reversible) | H+_p+1 [cytoplasm] + L-serine [cytoplasm] -> L-serine [extracellular] + H+_p+1 [extracellular] | several | - | - | -
1217: L-serine transport | L-serine [extracellular] + H+_p+1 [extracellular] -> H+_p+1 [cytoplasm] + L-serine [cytoplasm] | several | - | - | -
1218_REV: L-threonine transport (reversible) | H+_p+1 [cytoplasm] + L-threonine [cytoplasm] -> L-threonine [extracellular] + H+_p+1 [extracellular] | several | - | - | -
1218: L-threonine transport | L-threonine [extracellular] + H+_p+1 [extracellular] -> H+_p+1 [cytoplasm] + L-threonine [cytoplasm] | several | - | - | -
1219_REV: L-tryptophan transport (reversible) | H+_p+1 [cytoplasm] + L-tryptophan [cytoplasm] -> L-tryptophan [extracellular] + H+_p+1 [extracellular] | several | - | - | -
1219: L-tryptophan transport | L-tryptophan [extracellular] + H+_p+1 [extracellular] -> H+_p+1 [cytoplasm] + L-tryptophan [cytoplasm] | several | - | - | -
1223_REV: L-tyrosine transport (reversible) | H+_p+1 [cytoplasm] + L-tyrosine [cytoplasm] -> L-tyrosine [extracellular] + H+_p+1 [extracellular] | several | - | - | -
1223: L-tyrosine transport | L-tyrosine [extracellular] + H+_p+1 [extracellular] -> H+_p+1 [cytoplasm] + L-tyrosine [cytoplasm] | several | - | - | -
1224_REV: L-valine transport (reversible) | H+_p+1 [cytoplasm] + L-valine [cytoplasm] -> L-valine [extracellular] + H+_p+1 [extracellular] | several | - | - | -
1224: L-valine transport | L-valine [extracellular] + H+_p+1 [extracellular] -> H+_p+1 [cytoplasm] + L-valine [cytoplasm] | several | - | - | -
1238_REV: orntithine transport (reversible) | H+_p+1 [cytoplasm] + ornithine [cytoplasm] -> ornithine [extracellular] + H+_p+1 [extracellular] | several | - | - | -
1238: orntithine transport | ornithine [extracellular] + H+_p+1 [extracellular] -> H+_p+1 [cytoplasm] + ornithine [cytoplasm] | several | - | - | -
1241_REV: pantothenate transport (reversible) | H+_p+1 [cytoplasm] + (R)-pantothenate [cytoplasm] -> (R)-pantothenate [extracellular] + H+_p+1 [extracellular] | several | - | - | -
1241: pantothenate transport | (R)-pantothenate [extracellular] + H+_p+1 [extracellular] -> H+_p+1 [cytoplasm] + (R)-pantothenate [cytoplasm] | several | - | - | -
1244_REV: phosphate transport (reversible) | H+_p+1 [cytoplasm] + phosphate [cytoplasm] -> phosphate [extracellular] + H+_p+1 [extracellular] | several | - | - | -
1102: 5-aminolevulinate transport | 5-aminolevulinate [extracellular] + H+_p+1 [extracellular] -> H+_p+1 [cytoplasm] + 5-aminolevulinate [cytoplasm] | several | - | - | -
1249_REV: potassium transport (reversible) | H+_p+1 [cytoplasm] + potassium_K.H [cytoplasm] -> potassium_K.H [extracellular] + H+_p+1 [extracellular] | several | - | - | -
1249: potassium transport | potassium_K.H [extracellular] + H+_p+1 [extracellular] -> H+_p+1 [cytoplasm] + potassium_K.H [cytoplasm] | several | - | - | -
1251: putrescine transport | H+_p+1 [cytoplasm] + putrescine [extracellular] -> H+_p+1 [extracellular] + putrescine [cytoplasm] | several | - | - | -
1108: adenine transport | adenine [extracellular] + H+_p+1 [extracellular] -> H+_p+1 [cytoplasm] + adenine [cytoplasm] | several | - | - | -
1254_REV: pyruvate transport (reversible) | H+_p+1 [cytoplasm] + pyruvate [cytoplasm] -> pyruvate [extracellular] + H+_p+1 [extracellular] | several | - | - | -
1254: pyruvate transport | pyruvate [extracellular] + H+_p+1 [extracellular] -> H+_p+1 [cytoplasm] + pyruvate [cytoplasm] | several | - | - | -
1258_REV: sodium proton antiporter (reversible) | H+_p+1 [cytoplasm] + sodium_Na.H [extracellular] -> sodium_Na.H [cytoplasm] + H+_p+1 [extracellular] | several | - | - | -
1258: sodium proton antiporter | sodium_Na.H [cytoplasm] + H+_p+1 [extracellular] -> H+_p+1 [cytoplasm] + sodium_Na.H [extracellular] | several | - | - | -
1260: spermidine transport | H+_p+1 [cytoplasm] + spermidine [extracellular] -> H+_p+1 [extracellular] + spermidine [cytoplasm] | several | - | - | -
1109: adenosine transport | adenosine [extracellular] + H+_p+1 [extracellular] -> H+_p+1 [cytoplasm] + adenosine [cytoplasm] | several | - | - | -
1262: spermine transport | H+_p+1 [cytoplasm] + spermine [extracellular] -> H+_p+1 [extracellular] + spermine [cytoplasm] | several | - | - | -
1119: biotin uptake | biotin [extracellular] + H+_p+1 [extracellular] -> H+_p+1 [cytoplasm] + biotin [cytoplasm] | several | - | - | -
1273_REV: urea transport (reversible) | 2 H+_p+1 [cytoplasm] + urea [cytoplasm] -> urea [extracellular] + 2 H+_p+1 [extracellular] | several | - | - | -
1273: urea transport | urea [extracellular] + 2 H+_p+1 [extracellular] -> 2 H+_p+1 [cytoplasm] + urea [cytoplasm] | several | - | - | -
1824_REV: H+ diffusion (reversible) | H+_p+1 [cytoplasm] -> H+_p+1 [extracellular] | several | - | - | -
1125: choline transport | choline [extracellular] + H+_p+1 [extracellular] -> H+_p+1 [cytoplasm] + choline [cytoplasm] | several | - | - | -
2079: trehalose transporter | H+_p+1 [cytoplasm] + trehalose [cytoplasm] -> trehalose [extracellular] + H+_p+1 [extracellular] | several | - | - | -
2079_REV: trehalose transporter (reversible) | trehalose [extracellular] + H+_p+1 [extracellular] -> H+_p+1 [cytoplasm] + trehalose [cytoplasm] | several | - | - | -
1132: cytidine transport | cytidine [extracellular] + H+_p+1 [extracellular] -> H+_p+1 [cytoplasm] + cytidine [cytoplasm] | several | - | - | -
1133: cytosine transport | cytosine [extracellular] + H+_p+1 [extracellular] -> H+_p+1 [cytoplasm] + cytosine [cytoplasm] | several | - | - | -
1134: D-fructose transport | H+_p+1 [extracellular] + D-fructose [extracellular] -> H+_p+1 [cytoplasm] + D-fructose [cytoplasm] | several | - | - | -
1135: D-galactose transport | D-galactose [extracellular] + H+_p+1 [extracellular] -> H+_p+1 [cytoplasm] + D-galactose [cytoplasm] | several | - | - | -
1139: D-mannose transport | D-mannose [extracellular] + H+_p+1 [extracellular] -> H+_p+1 [cytoplasm] + D-mannose [cytoplasm] | several | - | - | -
1171: glycerol transport | glycerol [extracellular] + H+_p+1 [extracellular] -> H+_p+1 [cytoplasm] + glycerol [cytoplasm] | several | - | - | -
1172: glycerol transport via channel | glycerol [cytoplasm] -> glycerol [extracellular] | several | - | - | -
1177: inositol transport | myo-inositol [extracellular] + H+_p+1 [extracellular] -> H+_p+1 [cytoplasm] + myo-inositol [cytoplasm] | several | - | - | -
1207: L-lactate transport | (S)-lactate [extracellular] + H+_p+1 [extracellular] -> H+_p+1 [cytoplasm] + (S)-lactate [cytoplasm] | several | - | - | -
1244: phosphate transport | phosphate [extracellular] + H+_p+1 [extracellular] -> H+_p+1 [cytoplasm] + phosphate [cytoplasm] | several | - | - | -
1251_REV: putrescine transport (reversible) | H+_p+1 [extracellular] + putrescine [cytoplasm] -> H+_p+1 [cytoplasm] + putrescine [extracellular] | several | - | - | -
1255: S-adenosyl-L-methionine transport | S-adenosyl-L-methionine [extracellular] + H+_p+1 [extracellular] -> H+_p+1 [cytoplasm] + S-adenosyl-L-methionine [cytoplasm] | several | - | - | -
1257: S-methylmethionine permease | S-methyl-L-methionine [extracellular] + H+_p+1 [extracellular] -> H+_p+1 [cytoplasm] + S-methyl-L-methionine [cytoplasm] | several | - | - | -
1260_REV: spermidine transport (reversible) | H+_p+1 [extracellular] + spermidine [cytoplasm] -> H+_p+1 [cytoplasm] + spermidine [extracellular] | several | - | - | -
1262_REV: spermine transport (reversible) | H+_p+1 [extracellular] + spermine [cytoplasm] -> H+_p+1 [cytoplasm] + spermine [extracellular] | several | - | - | -
1270: thiamine transport | H+_p+1 [extracellular] + thiamine [extracellular] -> H+_p+1 [cytoplasm] + thiamine [cytoplasm] | several | - | - | -
1272: uracil transport | uracil [extracellular] + H+_p+1 [extracellular] -> H+_p+1 [cytoplasm] + uracil [cytoplasm] | several | - | - | -
1274: uridine transport | uridine [extracellular] + H+_p+1 [extracellular] -> H+_p+1 [cytoplasm] + uridine [cytoplasm] | several | - | - | -
1824: H+ diffusion | H+_p+1 [extracellular] -> H+_p+1 [cytoplasm] | several | - | - | -
1103: 5-formyltetrahydrofolic acid transport | 5-formyltetrahydrofolic acid [extracellular] -> 5-formyltetrahydrofolic acid [cytoplasm] | several | - | - | -
1103_REV: 5-formyltetrahydrofolic acid transport (reversible) | 5-formyltetrahydrofolic acid [cytoplasm] -> 5-formyltetrahydrofolic acid [extracellular] | several | - | - | -
1106: acetate transport | acetate [cytoplasm] -> acetate [extracellular] | several | - | - | -
1106_REV: acetate transport (reversible) | acetate [extracellular] -> acetate [cytoplasm] | several | - | - | -
1146: episterol transport | episterol [extracellular] -> episterol [cytoplasm] | several | - | - | -
1146_REV: episterol transport (reversible) | episterol [cytoplasm] -> episterol [extracellular] | several | - | - | -
1147: ergosterol transport | ergosterol [extracellular] -> ergosterol [cytoplasm] | several | - | - | -
1147_REV: ergosterol transport (reversible) | ergosterol [cytoplasm] -> ergosterol [extracellular] | several | - | - | -
1149: ethanolamine transport | ethanolamine [extracellular] -> ethanolamine [cytoplasm] | several | - | - | -
1149_REV: ethanolamine transport (reversible) | ethanolamine [cytoplasm] -> ethanolamine [extracellular] | several | - | - | -
1161: fecosterol transport | fecosterol [extracellular] -> fecosterol [cytoplasm] | several | - | - | -
1161_REV: fecosterol transport (reversible) | fecosterol [cytoplasm] -> fecosterol [extracellular] | several | - | - | -
1164: folic acid transport | folate [extracellular] -> folate [cytoplasm] | several | - | - | -
1164_REV: folic acid transport (reversible) | folate [cytoplasm] -> folate [extracellular] | several | - | - | -
1169: glycero-3-phospho-1-inositol transport | 1-(sn-glycero-3-phospho)-1D-myo-inositol [extracellular] -> 1-(sn-glycero-3-phospho)-1D-myo-inositol [cytoplasm] | several | - | - | -
1169_REV: glycero-3-phospho-1-inositol transport (reversible) | 1-(sn-glycero-3-phospho)-1D-myo-inositol [cytoplasm] -> 1-(sn-glycero-3-phospho)-1D-myo-inositol [extracellular] | several | - | - | -
1170: glycero-3-phosphocholine transport | sn-glycero-3-phosphocholine [extracellular] -> sn-glycero-3-phosphocholine [cytoplasm] | several | - | - | -
1170_REV: glycero-3-phosphocholine transport (reversible) | sn-glycero-3-phosphocholine [cytoplasm] -> sn-glycero-3-phosphocholine [extracellular] | several | - | - | -
1191: L-carnitine transport | (R)-carnitine [extracellular] -> (R)-carnitine [cytoplasm] | several | - | - | -
1191_REV: L-carnitine transport (reversible) | (R)-carnitine [cytoplasm] -> (R)-carnitine [extracellular] | several | - | - | -
1225: lanosterol transport | lanosterol [extracellular] -> lanosterol [cytoplasm] | several | - | - | -
1225_REV: lanosterol transport (reversible) | lanosterol [cytoplasm] -> lanosterol [extracellular] | several | - | - | -
1235: nicotinate transport | nicotinate [extracellular] -> nicotinate [cytoplasm] | several | - | - | -
1235_REV: nicotinate transport (reversible) | nicotinate [cytoplasm] -> nicotinate [extracellular] | several | - | - | -
1268: taurine transport | taurine [cytoplasm] -> taurine [extracellular] | several | - | - | -
1268_REV: taurine transport (reversible) | taurine [extracellular] -> taurine [cytoplasm] | several | - | - | -
1573: 2-isopropylmalate transport | 2-isopropylmalate [cytoplasm] -> 2-isopropylmalate [extracellular] | several | - | - | -
1573_REV: 2-isopropylmalate transport (reversible) | 2-isopropylmalate [extracellular] -> 2-isopropylmalate [cytoplasm] | several | - | - | -
1588: 2-oxoglutarate transport | 2-oxoglutarate [extracellular] -> 2-oxoglutarate [cytoplasm] | several | - | - | -
1588_REV: 2-oxoglutarate transport (reversible) | 2-oxoglutarate [cytoplasm] -> 2-oxoglutarate [extracellular] | several | - | - | -
1652_REV: alpha-ketoglutarate/malate transporter (reversible) | 2-oxoglutarate [extracellular] + (S)-malate [cytoplasm] -> (S)-malate [extracellular] + 2-oxoglutarate [cytoplasm] | several | - | - | -
1652: alpha-ketoglutarate/malate transporter | (S)-malate [extracellular] + 2-oxoglutarate [cytoplasm] -> 2-oxoglutarate [extracellular] + (S)-malate [cytoplasm] | several | - | - | -
1901_REV: L-malate transport (reversible) | (S)-malate [cytoplasm] -> (S)-malate [extracellular] | several | - | - | -
1901: L-malate transport | (S)-malate [extracellular] -> (S)-malate [cytoplasm] | several | - | - | -
1605: 4-aminobenzoate transport | 4-aminobenzoate [cytoplasm] -> 4-aminobenzoate [extracellular] | several | - | - | -
1605_REV: 4-aminobenzoate transport (reversible) | 4-aminobenzoate [extracellular] -> 4-aminobenzoate [cytoplasm] | several | - | - | -
1628: 7,8-diaminononanoate transport | 7,8-diaminononanoate [extracellular] -> 7,8-diaminononanoate [cytoplasm] | several | - | - | -
1628_REV: 7,8-diaminononanoate transport (reversible) | 7,8-diaminononanoate [cytoplasm] -> 7,8-diaminononanoate [extracellular] | several | - | - | -
1633: acetaldehyde transport | acetaldehyde [extracellular] -> acetaldehyde [cytoplasm] | several | - | - | -
1633_REV: acetaldehyde transport (reversible) | acetaldehyde [cytoplasm] -> acetaldehyde [extracellular] | several | - | - | -
1686: citrate transport | citrate [extracellular] -> citrate [cytoplasm] | several | - | - | -
1686_REV: citrate transport (reversible) | citrate [cytoplasm] -> citrate [extracellular] | several | - | - | -
1707: D-arabinose transport | D-arabinose [extracellular] -> D-arabinose [cytoplasm] | several | - | - | -
1707_REV: D-arabinose transport (reversible) | D-arabinose [cytoplasm] -> D-arabinose [extracellular] | several | - | - | -
1713: D-glucosamine 6-phosphate uniport | alpha-D-glucosamine 6-phosphate [extracellular] -> alpha-D-glucosamine 6-phosphate [cytoplasm] | several | - | - | -
1713_REV: D-glucosamine 6-phosphate uniport (reversible) | alpha-D-glucosamine 6-phosphate [cytoplasm] -> alpha-D-glucosamine 6-phosphate [extracellular] | several | - | - | -
1717: D-sorbitol transport | D-glucitol [extracellular] -> D-glucitol [cytoplasm] | several | - | - | -
1717_REV: D-sorbitol transport (reversible) | D-glucitol [cytoplasm] -> D-glucitol [extracellular] | several | - | - | -
1719: D-xylose transport | D-xylose [extracellular] -> D-xylose [cytoplasm] | several | - | - | -
1719_REV: D-xylose transport (reversible) | D-xylose [cytoplasm] -> D-xylose [extracellular] | several | - | - | -
1750: dTTP uniport | dTTP [extracellular] -> dTTP [cytoplasm] | several | - | - | -
1750_REV: dTTP uniport (reversible) | dTTP [cytoplasm] -> dTTP [extracellular] | several | - | - | -
1762: ethanol transport | ethanol [cytoplasm] -> ethanol [extracellular] | several | - | - | -
1762_REV: ethanol transport (reversible) | ethanol [extracellular] -> ethanol [cytoplasm] | several | - | - | -
1777: myristate (n-C14:0) transport | myristate [extracellular] -> myristate [cytoplasm] | several | - | - | -
1777_REV: myristate (n-C14:0) transport (reversible) | myristate [cytoplasm] -> myristate [extracellular] | several | - | - | -
1795: formate transport | formate [extracellular] -> formate [cytoplasm] | several | - | - | -
1795_REV: formate transport (reversible) | formate [cytoplasm] -> formate [extracellular] | several | - | - | -
1796: formate transport | fumarate [extracellular] -> fumarate [cytoplasm] | several | - | - | -
1796_REV: formate transport (reversible) | fumarate [cytoplasm] -> fumarate [extracellular] | several | - | - | -
1813: glycoaldehyde transport | glycolaldehyde [extracellular] -> glycolaldehyde [cytoplasm] | several | - | - | -
1813_REV: glycoaldehyde transport (reversible) | glycolaldehyde [cytoplasm] -> glycolaldehyde [extracellular] | several | - | - | -
1816: glyoxylate transport | glyoxylate [cytoplasm] -> glyoxylate [extracellular] | several | - | - | -
1816_REV: glyoxylate transport (reversible) | glyoxylate [extracellular] -> glyoxylate [cytoplasm] | several | - | - | -
1835: hexadecanoate (n-C16:0) transport | palmitate [extracellular] -> palmitate [cytoplasm] | several | - | - | -
1835_REV: hexadecanoate (n-C16:0) transport (reversible) | palmitate [cytoplasm] -> palmitate [extracellular] | several | - | - | -
1836: hexadecenoate (n-C16:1) transport | palmitoleate [extracellular] -> palmitoleate [cytoplasm] | several | - | - | -
1836_REV: hexadecenoate (n-C16:1) transport (reversible) | palmitoleate [cytoplasm] -> palmitoleate [extracellular] | several | - | - | -
1842: hypoxanthine transport | hypoxanthine [extracellular] -> hypoxanthine [cytoplasm] | several | - | - | -
1842_REV: hypoxanthine transport (reversible) | hypoxanthine [cytoplasm] -> hypoxanthine [extracellular] | several | - | - | -
1863: isoamyl alcohol transport | isoamylol [cytoplasm] -> isoamylol [extracellular] | several | - | - | -
1863_REV: isoamyl alcohol transport (reversible) | isoamylol [extracellular] -> isoamylol [cytoplasm] | several | - | - | -
1876: L-arabinitol transport | L-arabinitol [extracellular] -> L-arabinitol [cytoplasm] | several | - | - | -
1876_REV: L-arabinitol transport (reversible) | L-arabinitol [cytoplasm] -> L-arabinitol [extracellular] | several | - | - | -
1877: L-arabinoase transport | L-arabinose [extracellular] -> L-arabinose [cytoplasm] | several | - | - | -
1877_REV: L-arabinoase transport (reversible) | L-arabinose [cytoplasm] -> L-arabinose [extracellular] | several | - | - | -
1895: L-homoserine transport | L-homoserine [extracellular] -> L-homoserine [cytoplasm] | several | - | - | -
1895_REV: L-homoserine transport (reversible) | L-homoserine [cytoplasm] -> L-homoserine [extracellular] | several | - | - | -
1908: L-sorbitol transport | L-glucitol [extracellular] -> L-glucitol [cytoplasm] | several | - | - | -
1908_REV: L-sorbitol transport (reversible) | L-glucitol [cytoplasm] -> L-glucitol [extracellular] | several | - | - | -
1910: L-sorbose transport | L-sorbose [extracellular] -> L-sorbose [cytoplasm] | several | - | - | -
1910_REV: L-sorbose transport (reversible) | L-sorbose [cytoplasm] -> L-sorbose [extracellular] | several | - | - | -
1981: octadecanoate (n-C18:0) transport | stearate [extracellular] -> stearate [cytoplasm] | several | - | - | -
1981_REV: octadecanoate (n-C18:0) transport (reversible) | stearate [cytoplasm] -> stearate [extracellular] | several | - | - | -
1988: oxaloacetate transport | oxaloacetate [cytoplasm] -> oxaloacetate [extracellular] | several | - | - | -
1988_REV: oxaloacetate transport (reversible) | oxaloacetate [extracellular] -> oxaloacetate [cytoplasm] | several | - | - | -
1998: PAP uniport | adenosine 3',5'-bismonophosphate [extracellular] -> adenosine 3',5'-bismonophosphate [cytoplasm] | several | - | - | -
1998_REV: PAP uniport (reversible) | adenosine 3',5'-bismonophosphate [cytoplasm] -> adenosine 3',5'-bismonophosphate [extracellular] | several | - | - | -
2057: succinate transport | succinate [extracellular] -> succinate [cytoplasm] | several | - | - | -
2057_REV: succinate transport (reversible) | succinate [cytoplasm] -> succinate [extracellular] | several | - | - | -
2101: xanthine transport | 9H-xanthine [extracellular] -> 9H-xanthine [cytoplasm] | several | - | - | -
2101_REV: xanthine transport (reversible) | 9H-xanthine [cytoplasm] -> 9H-xanthine [extracellular] | several | - | - | -
2105: xylitol transport | xylitol [extracellular] -> xylitol [cytoplasm] | several | - | - | -
2105_REV: xylitol transport (reversible) | xylitol [cytoplasm] -> xylitol [extracellular] | several | - | - | -
2136: 14-demethyllanosterol transport | 14-demethyllanosterol [extracellular] -> 14-demethyllanosterol [cytoplasm] | several | - | - | -
2136_REV: 14-demethyllanosterol transport (reversible) | 14-demethyllanosterol [cytoplasm] -> 14-demethyllanosterol [extracellular] | several | - | - | -
2139: ergosta-5,7,22,24(28)-tetraen-3beta-ol transport | ergosta-5,7,22,24(28)-tetraen-3beta-ol [extracellular] -> ergosta-5,7,22,24(28)-tetraen-3beta-ol [cytoplasm] | several | - | - | -
2139_REV: ergosta-5,7,22,24(28)-tetraen-3beta-ol transport (reversible) | ergosta-5,7,22,24(28)-tetraen-3beta-ol [cytoplasm] -> ergosta-5,7,22,24(28)-tetraen-3beta-ol [extracellular] | several | - | - | -
2184: octanoate (n-C8:0) transport | octanoate [extracellular] -> octanoate [cytoplasm] | several | - | - | -
2184_REV: octanoate (n-C8:0) transport (reversible) | octanoate [cytoplasm] -> octanoate [extracellular] | several | - | - | -
2185: decanoate (n-C10:0) transport | decanoate [extracellular] -> decanoate [cytoplasm] | several | - | - | -
2185_REV: decanoate (n-C10:0) transport (reversible) | decanoate [cytoplasm] -> decanoate [extracellular] | several | - | - | -
2186: laurate (n-C12:0) transport | laurate [extracellular] -> laurate [cytoplasm] | several | - | - | -
2186_REV: laurate (n-C12:0) transport (reversible) | laurate [cytoplasm] -> laurate [extracellular] | several | - | - | -
2190: butyrate (n-C4:0) transport | butyrate [extracellular] -> butyrate [cytoplasm] | several | - | - | -
2190_REV: butyrate (n-C4:0) transport (reversible) | butyrate [cytoplasm] -> butyrate [extracellular] | several | - | - | -
2191: hexanoate (n-C6:0) transport | hexanoate [extracellular] -> hexanoate [cytoplasm] | several | - | - | -
2191_REV: hexanoate (n-C6:0) transport (reversible) | hexanoate [cytoplasm] -> hexanoate [extracellular] | several | - | - | -
2192: octadecenoate (n-C18:1) transport | oleate [extracellular] -> oleate [cytoplasm] | several | - | - | -
2192_REV: octadecenoate (n-C18:1) transport (reversible) | oleate [cytoplasm] -> oleate [extracellular] | several | - | - | -
yli0001: decane transport e--c | decane [extracellular] -> decane [cytoplasm] | several | - | - | -
yli0001_REV: decane transport e--c (reversible) | decane [cytoplasm] -> decane [extracellular] | several | - | - | -
yli0002: hexadecane transport e--c | hexadecane [extracellular] -> hexadecane [cytoplasm] | several | - | - | -
yli0002_REV: hexadecane transport e--c (reversible) | hexadecane [cytoplasm] -> hexadecane [extracellular] | several | - | - | -
yli0015: isocitrate transport | isocitrate [extracellular] -> isocitrate [cytoplasm] | several | - | - | -
yli0015_REV: isocitrate transport (reversible) | isocitrate [cytoplasm] -> isocitrate [extracellular] | several | - | - | -
yli0016: octadecenoate (n-C18:1) transport | linoleate [extracellular] -> linoleate [cytoplasm] | several | - | - | -
yli0016_REV: octadecenoate (n-C18:1) transport (reversible) | linoleate [cytoplasm] -> linoleate [extracellular] | several | - | - | -
yli0021: dodecane transport e--c | dodecane [extracellular] -> dodecane [cytoplasm] | several | - | - | -
yli0021_REV: dodecane transport e--c (reversible) | dodecane [cytoplasm] -> dodecane [extracellular] | several | - | - | -
yli0041: erythritol transport extracellular | erythritol [cytoplasm] -> erythritol [extracellular] | several | - | - | -
yli0041_REV: erythritol transport extracellular (reversible) | erythritol [extracellular] -> erythritol [cytoplasm] | several | - | - | -
yli0043: mannitol transport extracellular | D-mannitol [cytoplasm] -> D-mannitol [extracellular] | several | - | - | -
yli0043_REV: mannitol transport extracellular (reversible) | D-mannitol [extracellular] -> D-mannitol [cytoplasm] | several | - | - | -